One subsystem of Lactobacillus pentosus MP-10 (Tjmoutinho/Lactobacillus), a genome-scale metabolic model of Lactiplantibacillus pentosus: 11 reactions and 12 genes.
The model file names no subsystems; reactions are grouped by the subsystem or pathway that their identifiers have in BiGG, VMH, KEGG or MetaCyc, so a group may be only a fragment of its pathway.

reaction | equation | compartment | EC | gene rule | PMID
Serine-phosphoethanolamine ethanolaminephosphohydrolase | H2O + Serine phosphoethanolamine <=> L-Serine + H+ + Phosphoethanolamine | cytosol | 3.1.4.13 | 1028490_._4_._peg_._3300 | -
CTP:ethanolamine-phosphate cytidylyltransferase | CTP + Phosphoethanolamine <=> PPi + CDPethanolamine | cytosol | 2.7.7.14 | 1028490_._4_._peg_._1740 | -
sn-Glycero-3-phosphocholine glycerophosphohydrolase | H2O + Glycerophosphocholine => H+ + Glycerol-3-phosphate + Choline | cytosol | 3.1.4.2, 3.1.4.46 | 1028490_._4_._peg_._1501 or 1028490_._4_._peg_._1787 or 1028490_._4_._peg_._2697 | -
sn-Glycerol-3-phosphate:oxygen 2-oxidoreductase | O2 + Glycerol-3-phosphate => H2O2 + Glycerone-phosphate | cytosol | 1.1.3.21 | 1028490_._4_._peg_._609 | -
sn-Glycerol-3-phosphate:NADP+ 2-oxidoreductase | NADP + Glycerol-3-phosphate <=> NADPH + H+ + Glycerone-phosphate | cytosol | 1.1.1.94 | 1028490_._4_._peg_._969 or 1028490_._4_._peg_._969 | -
sn-Glycerol-3-phosphate:NAD+ 2-oxidoreductase | NAD + Glycerol-3-phosphate <=> NADH + H+ + Glycerone-phosphate | cytosol | 1.1.1.8, 1.1.1.94 | 1028490_._4_._peg_._969 or 1028490_._4_._peg_._969 | -
Acyl-CoA:glycerone-phosphate O-acyltransferase | Glycerone-phosphate + Acyl-CoA <=> CoA + Acylglycerone phosphate | cytosol | 2.3.1.42 | 1028490_._4_._peg_._2632 | -
sn-Glycero-3-phosphoethanolamine glycerophosphohydrolase | H2O + Glycerophosphoethanolamine <=> H+ + Glycerol-3-phosphate + Aminoethanol | cytosol | 3.1.4.2, 3.1.4.46 | 1028490_._4_._peg_._1501 or 1028490_._4_._peg_._1787 or 1028490_._4_._peg_._2697 | -
CTP:sn-glycerol-3-phosphate cytidylyltransferase | CTP + Glycerol-3-phosphate <=> PPi + CDPglycerol | cytosol | 2.7.7.39 | 1028490_._4_._peg_._1373 or 1028490_._4_._peg_._492 | -
ethanolamine ammonia-lyase (acetaldehyde-forming) | Aminoethanol <=> NH3 + Acetaldehyde | cytosol | 4.3.1.7 | 1028490_._4_._peg_._3314 | -
ATP:choline phosphotransferase | ATP + Choline <=> ADP + H+ + Phosphocholine | cytosol | 2.7.1.32 | 1028490_._4_._peg_._1940 | -

Subsystem: Glycerophospholipid metabolism